Organism: Pseudomonas aeruginosa
Category: Metabolic
Propagated by homology from PW001262

## Summary
Phospholipids are membrane components in P. aeruginosa. All phospholipids contain sn-glycerol-3-phosphate esterified with fatty acids at the sn-1 and sn-2 positions. The reaction starts from a glycerone phosphate (dihydroxyacetone phosphate) produced in glycolysis. The glycerone phosphate is transformed into an sn-glycerol 3-phosphate (glycerol 3 phosphate) by NADPH-driven glycerol-3-phosphate dehydrogenase. sn-Glycerol 3-phosphate is transformed to a 1-acyl-sn-glycerol 3-phosphate (lysophosphatidic acid). This can be achieved by an sn-glycerol-3-phosphate acyltransferase that interacts either with a long-chain acyl-CoA or with an acyl-[acp]. The 1-acyl-sn-glycerol 3-phosphate is transformed into a 1,2-diacyl-sn-glycerol 3-phosphate (phosphatidic acid) through a 1-acylglycerol-3-phosphate O-acyltransferase. This compound is then converted into a CPD-diacylglycerol through a CTP phosphatidate cytididyltransferase. CPD-diacylglycerol can be transformed either into an L-1-phosphatidylserine or an L-1-phosphatidylglycerol-phosphate through a phosphatidylserine synthase or a phosphatidylglycerophosphate synthase, respectively. The L-1-phosphatidylserine transforms into L-1-phosphatidylethanolamine through a phosphatidylserine decarboxylase. On the other hand, L-1-phosphatidylglycerol-phosphate gets transformed into an L-1-phosphatidyl-glycerol through a phosphatidylglycerophosphatase. These 2 products combine to produce a cardiolipin and an ethanolamine. The L-1 phosphatidyl-glycerol can also interact with cardiolipin synthase resulting in a glycerol and a cardiolipin.

## Proteins
Cardiolipin synthase A (clsA, B7V5T6); acyl-[acp]; Phosphatidylserine decarboxylase proenzyme (psd, A6VD70); Glycerol-3-phosphate acyltransferase (plsB, B7V2U0)

## Metabolites
11,12-Methyleneoctadecanoyl-CoA; CDP-DG(17:0cycw7/14:0); CDP-DG(19:0cycw7/14:0); CL(19:0cycw7/14:0/17:0cycw7/14:0); Carbon dioxide; Coenzyme A; Cytidine monophosphate; Cytidine triphosphate; Dihydroxyacetone phosphate; Ethanolamine; Glycerol; Glycerol 3-phosphate; Hydrogen Ion; L-Serine; LPA(19:0cycw7/0:0); NADP; NADPH; PA(19:0cycw7/14:0); PE(19:0cycw7/14:0); PG(17:0cycw7/14:0); PG(19:0cycw7/14:0); PGP(17:0cycw7/14:0); PS(19:0cycw7/14:0); Phosphate; Pyrophosphate; Tetradecanoyl-CoA; Water; a holo-[acyl-carrier protein]

## Steps
1. Dihydroxyacetone phosphate + Hydrogen Ion + NADPH => NADP + Glycerol 3-phosphate; catalyst: glycerol-3-phosphate dehydrogenase (aerobic); EC 1.1.1.94
2. CDP-DG(17:0cycw7/14:0) + Glycerol 3-phosphate => Cytidine monophosphate + Hydrogen Ion + PGP(17:0cycw7/14:0); EC 2.7.8.5
3. Water + PGP(17:0cycw7/14:0) => PG(17:0cycw7/14:0) + Phosphate; catalyst: phosphatidylglycerophosphatase
4. PG(19:0cycw7/14:0) + PG(17:0cycw7/14:0) => Glycerol + CL(19:0cycw7/14:0/17:0cycw7/14:0); catalyst: cardiolipin synthase (clsA); EC 2.7.8.-
5. acyl-[acp] + Glycerol 3-phosphate => a holo-[acyl-carrier protein] + LPA(19:0cycw7/0:0); catalyst: Glycerol-3-phosphate acyltransferase (plsB); EC 2.3.1.15
6. LPA(19:0cycw7/0:0) + acyl-[acp] => a holo-[acyl-carrier protein] + PA(19:0cycw7/14:0); EC 2.3.1.51
7. PA(19:0cycw7/14:0) + Cytidine triphosphate + Hydrogen Ion => CDP-DG(19:0cycw7/14:0) + Pyrophosphate
8. L-Serine + CDP-DG(19:0cycw7/14:0) => Cytidine monophosphate + Hydrogen Ion + PS(19:0cycw7/14:0)
9. Hydrogen Ion + PS(19:0cycw7/14:0) => Carbon dioxide + PE(19:0cycw7/14:0); catalyst: Phosphatidylserine decarboxylase proenzyme (psd)
10. PG(17:0cycw7/14:0) + PE(19:0cycw7/14:0) => Ethanolamine + CL(19:0cycw7/14:0/17:0cycw7/14:0)
11. LPA(19:0cycw7/0:0) + Tetradecanoyl-CoA => Coenzyme A + PA(19:0cycw7/14:0)
12. 11,12-Methyleneoctadecanoyl-CoA + Glycerol 3-phosphate => Coenzyme A + LPA(19:0cycw7/0:0); catalyst: Glycerol-3-phosphate acyltransferase (plsB)

## Linked pathways
Glycolysis and Pyruvate Dehydrogenase (SMP0000807) via Dihydroxyacetone phosphate

Pathway: Phospholipid Biosynthesis CL(19:0cycw7/14:0/17:0cycw7/14:0) (SMP0121589, PW122897)